A KEGG organism pathway
Organism: Thermus scotoductus (Prokaryotes > Bacteria > Deinococcota > Thermus)
Genes are placed on KEGG's reference pathway by orthology. The organism may not use every step.

[Reaction sequence 1]
Step 1: L-Glutamyl-tRNA(Glu) => (S)-4-Amino-5-oxopentanoate. L-Glutamyl-tRNA(Glu) + NADPH + H+ <=> (S)-4-Amino-5-oxopentanoate + tRNA(Glu) + NADP+ (R04109, EC 1.2.1.70). Catalysed by glutamyl-tRNA reductase: hemA (TSC_c21700).
Step 2: (S)-4-Amino-5-oxopentanoate => 5-Aminolevulinate. 5-Aminolevulinate <=> (S)-4-Amino-5-oxopentanoate (R02272, EC 5.4.3.8). Catalysed by glutamate-1-semialdehyde 2,1-aminomutase: TSC_c12840, hemL (TSC_c13470).
Step 3: 5-Aminolevulinate => Porphobilinogen. 2 5-Aminolevulinate <=> Porphobilinogen + 2 H2O (R00036, EC 4.2.1.24). Catalysed by porphobilinogen synthase: hemB (TSC_c21310).
Step 4: Porphobilinogen => Hydroxymethylbilane. 4 Porphobilinogen + H2O <=> Hydroxymethylbilane + 4 Ammonia (R00084, EC 2.5.1.61). Catalysed by hydroxymethylbilane synthase: hemC (TSC_c01220).
Step 5: Hydroxymethylbilane => Uroporphyrinogen III. Hydroxymethylbilane <=> Uroporphyrinogen III + H2O (R03165, EC 4.2.1.75). Catalysed by uroporphyrinogen-III synthase: hemD1 (TSC_c11780), hemD2 (TSC_c21710).
Step 6: Uroporphyrinogen III => Coproporphyrinogen III. Uroporphyrinogen III <=> Coproporphyrinogen III + 4 CO2 (R03197, EC 4.1.1.37). Catalysed by uroporphyrinogen decarboxylase: hemE (TSC_c17220).
Step 7: Coproporphyrinogen III => Coproporphyrin III. Coproporphyrinogen III + 3 Oxygen <=> Coproporphyrin III + 3 Hydrogen peroxide (R04178, EC 1.3.3.15). Catalysed by protoporphyrinogen/coproporphyrinogen III oxidase: hemG (TSC_c17250).
Step 8: Coproporphyrin III => Fe-coproporphyrin III. Fe-coproporphyrin III + 2 H+ <=> Coproporphyrin III + Fe2+ (R11329, EC 4.99.1.9). Catalysed by protoporphyrin/coproporphyrin ferrochelatase: hemH (TSC_c17240).
Step 9: Fe-coproporphyrin III => Heme. Fe-coproporphyrin III + 2 Hydrogen peroxide <=> Heme + 2 CO2 + 4 H2O (R11522, EC 1.3.98.5). Catalysed by hydrogen peroxide-dependent heme synthase: TSC_c02510.

[Reaction sequence 2]
Step 1: Chorismate => 3-[(1-Carboxyvinyl)oxy]benzoate. Chorismate <=> 3-[(1-Carboxyvinyl)oxy]benzoate + H2O (R10666, EC 4.2.1.151). Catalysed by chorismate dehydratase: TSC_c07240.
Step 2: 3-[(1-Carboxyvinyl)oxy]benzoate => 6-Amino-6-deoxyfutalosine. S-Adenosyl-L-methionine + 3-[(1-Carboxyvinyl)oxy]benzoate + H2O <=> 6-Amino-6-deoxyfutalosine + L-Methionine + HCO3- (R10667, EC 2.5.1.120). Catalysed by aminodeoxyfutalosine synthase: TSC_c07250.
Step 3: 6-Amino-6-deoxyfutalosine => Futalosine. 6-Amino-6-deoxyfutalosine + H2O <=> Futalosine + Ammonia (R10695, EC 3.5.4.40). Catalysed by aminodeoxyfutalosine deaminase: TSC_c13360.
Step 4: Futalosine => Dehypoxanthine futalosine. Futalosine + H2O <=> Dehypoxanthine futalosine + Hypoxanthine (R08587, EC 3.2.2.26). Catalysed by futalosine hydrolase: TSC_c08340.
Step 5: Dehypoxanthine futalosine => Cyclic dehypoxanthine futalosine. Dehypoxanthine futalosine + S-Adenosyl-L-methionine <=> Cyclic dehypoxanthine futalosine + 5'-Deoxyadenosine + L-Methionine (R08588, EC 1.21.98.1). Catalysed by cyclic dehypoxanthinyl futalosine synthase: TSC_c17910.
Step 6: Cyclic dehypoxanthine futalosine => 1,4-Dihydroxy-6-naphthoate. Cyclic dehypoxanthine futalosine <=> 1,4-Dihydroxy-6-naphthoate + Glycerone (R08589, EC 4.1.99.29). Catalysed by 5,8-dihydroxy-2-naphthoate synthase: TSC_c21990.

[Reaction sequence 3]
Step 1: UMP <=> UDP. ATP + UMP <=> ADP + UDP (R00158, EC 2.7.4.22). Catalysed by uridylate kinase: pyrH (TSC_c16970).
Step 2: UDP <=> UTP. ATP + UDP <=> ADP + UTP (R00156, EC 2.7.4.6). Catalysed by nucleoside-diphosphate kinase: ndk (TSC_c00100).
Step 3: UTP => CTP. ATP + UTP + Ammonia <=> ADP + Orthophosphate + CTP (R00571, EC 6.3.4.2). Catalysed by CTP synthase: pyrG (TSC_c21180). Alternatively: ATP + UTP + L-Glutamine + H2O <=> ADP + Orthophosphate + CTP + L-Glutamate (R00573, EC 6.3.4.2). Catalysed by CTP synthase: pyrG.
Step 4: CTP <=> CDP. ATP + CDP <=> ADP + CTP (R00570, EC 2.7.4.6). Catalysed by nucleoside-diphosphate kinase: ndk.

[Reaction sequence 4]
Step 1: L-Aspartate => Iminoaspartate. L-Aspartate + Oxygen <=> Iminoaspartate + Hydrogen peroxide (R00481, EC 1.4.3.16). Catalysed by L-aspartate oxidase: nadB (TSC_c12220).
Step 2: Iminoaspartate => Quinolinate. Quinolinate + 2 H2O + Orthophosphate <=> Iminoaspartate + Glycerone phosphate (R04292, EC 2.5.1.72). Catalysed by quinolinate synthase: nadA (TSC_c12230).
Step 3: Quinolinate => Nicotinate D-ribonucleotide. Nicotinate D-ribonucleotide + Diphosphate + CO2 <=> Quinolinate + 5-Phospho-alpha-D-ribose 1-diphosphate (R03348, EC 2.4.2.19). Catalysed by nicotinate-nucleotide pyrophosphorylase (carboxylating): nadC (TSC_c12260).
Step 4: Nicotinate D-ribonucleotide => Deamino-NAD+. ATP + Nicotinate D-ribonucleotide <=> Diphosphate + Deamino-NAD+ (R03005, EC 2.7.7.18). Catalysed by nicotinate-nucleotide adenylyltransferase: nadD (TSC_c03090).
Step 5: Deamino-NAD+ => NAD+. ATP + Deamino-NAD+ + Ammonia <=> AMP + Diphosphate + NAD+ (R00189, EC 6.3.1.5). Catalysed by NAD+ synthase: nadE (TSC_c01970).

[Reaction sequence 5]
Step 1: Pantothenate => D-4'-Phosphopantothenate. ATP + Pantothenate <=> ADP + D-4'-Phosphopantothenate (R03018, EC 2.7.1.33). Catalysed by type III pantothenate kinase: coaX (TSC_c20590).
Step 2: D-4'-Phosphopantothenate => (R)-4'-Phosphopantothenoyl-L-cysteine. CTP + D-4'-Phosphopantothenate + L-Cysteine <=> CMP + Diphosphate + (R)-4'-Phosphopantothenoyl-L-cysteine (R04231, EC 6.3.2.5). Catalysed by phosphopantothenoylcysteine decarboxylase / phosphopantothenate---cysteine ligase: coaBC (TSC_c21910).
Step 3: (R)-4'-Phosphopantothenoyl-L-cysteine => Pantetheine 4'-phosphate. (R)-4'-Phosphopantothenoyl-L-cysteine <=> Pantetheine 4'-phosphate + CO2 (R03269, EC 4.1.1.36). Catalysed by phosphopantothenoylcysteine decarboxylase / phosphopantothenate---cysteine ligase: coaBC.
Step 4: Pantetheine 4'-phosphate => Dephospho-CoA. ATP + Pantetheine 4'-phosphate <=> Diphosphate + Dephospho-CoA (R03035, EC 2.7.7.3). Catalysed by pantetheine-phosphate adenylyltransferase: coaD (TSC_c13400).
Step 5: Dephospho-CoA => CoA. ATP + Dephospho-CoA <=> ADP + CoA (R00130, EC 2.7.1.24). Catalysed by dephospho-CoA kinase: coaE (TSC_c09460).

[Reaction sequence 6]
Step 1: GTP => (8S)-3',8-Cyclo-7,8-dihydroguanosine 5'-triphosphate. GTP + S-Adenosyl-L-methionine + Reduced acceptor <=> (8S)-3',8-Cyclo-7,8-dihydroguanosine 5'-triphosphate + 5'-Deoxyadenosine + L-Methionine + Acceptor (R09394, EC 4.1.99.22). Catalysed by GTP 3',8-cyclase: moaA (TSC_c04630).
Step 2: (8S)-3',8-Cyclo-7,8-dihydroguanosine 5'-triphosphate => Precursor Z. (8S)-3',8-Cyclo-7,8-dihydroguanosine 5'-triphosphate + H2O <=> Precursor Z + Diphosphate (R11372, EC 4.6.1.17). Catalysed by cyclic pyranopterin monophosphate synthase: moaC (TSC_c00180).
Step 3: Precursor Z => Molybdopterin. Precursor Z + 2 Thiocarboxy-[sulfur-carrier protein] <=> Molybdopterin + 2 Sulfur-carrier protein (R09395, EC 2.8.1.12). Catalysed by molybdopterin synthase catalytic subunit: TSC_c24630.
Step 4: Molybdopterin => Adenylated molybdopterin. ATP + Molybdopterin <=> Diphosphate + Adenylated molybdopterin (R09726, EC 2.7.7.75). Catalysed by molybdopterin adenylyltransferase: TSC_c01260.
Step 5: Adenylated molybdopterin => Molybdoenzyme molybdenum cofactor. Adenylated molybdopterin + Molybdate <=> Molybdoenzyme molybdenum cofactor + AMP + H2O (R09735, EC 2.10.1.1). Catalysed by molybdopterin molybdotransferase: moeA (TSC_c20040).

[Reaction sequence 7]
Step 1: IMP => N6-(1,2-Dicarboxyethyl)-AMP. GTP + IMP + L-Aspartate <=> GDP + Orthophosphate + N6-(1,2-Dicarboxyethyl)-AMP (R01135, EC 6.3.4.4). Catalysed by adenylosuccinate synthase: purA (TSC_c22620).
Step 2: N6-(1,2-Dicarboxyethyl)-AMP => AMP. N6-(1,2-Dicarboxyethyl)-AMP <=> Fumarate + AMP (R01083, EC 4.3.2.2). Catalysed by adenylosuccinate lyase: purB (TSC_c21760).
Step 3: AMP => ADP. ATP + AMP <=> 2 ADP (R00127, EC 2.7.4.3). Catalysed by adenylate kinase: adk (TSC_c22230).
Step 4: ADP => ATP. ATP + NDP <=> ADP + Nucleoside triphosphate (R00331, EC 2.7.4.6). Catalysed by nucleoside-diphosphate kinase: ndk.

[Reaction sequence 8]
Step 1: Tetrahydrofolate => 5,10-Methylenetetrahydrofolate. 5,10-Methylenetetrahydrofolate + Glycine + H2O <=> Tetrahydrofolate + L-Serine (R00945, EC 2.1.2.1). Catalysed by glycine hydroxymethyltransferase: glyA (TSC_c21860).
Step 2: 5,10-Methylenetetrahydrofolate <=> 5,10-Methenyltetrahydrofolate. 5,10-Methylenetetrahydrofolate + NADP+ <=> 5,10-Methenyltetrahydrofolate + NADPH (R01220, EC 1.5.1.5). Catalysed by methylenetetrahydrofolate dehydrogenase (NADP+) / methenyltetrahydrofolate cyclohydrolase: folD (TSC_c09820).
Step 3: 5,10-Methenyltetrahydrofolate <=> 10-Formyltetrahydrofolate. 5,10-Methenyltetrahydrofolate + H2O <=> 10-Formyltetrahydrofolate + H+ (R01655, EC 3.5.4.9). Catalysed by methylenetetrahydrofolate dehydrogenase (NADP+) / methenyltetrahydrofolate cyclohydrolase: folD.
Step 4: 10-Formyltetrahydrofolate => Tetrahydrofolate. Tetrahydrofolate + Formate + ATP <=> ADP + Orthophosphate + 10-Formyltetrahydrofolate (R00943, EC 6.3.4.3). Catalysed by formate--tetrahydrofolate ligase: fhs (TSC_c02800).

[Reaction sequence 9]
Step 1: Octanoyl-[acp] => [Lipoyl-carrier protein E2]-N6-octanoyl-L-lysine. Octanoyl-[acp] + Lipoyl-carrier protein E2 <=> [Lipoyl-carrier protein E2]-N6-octanoyl-L-lysine + Acyl-carrier protein (R12427, EC 2.3.1.181). Catalysed by lipoyl(octanoyl) transferase: lipB (TSC_c02280).
Step 2: [Lipoyl-carrier protein E2]-N6-octanoyl-L-lysine => Enzyme N6-(dihydrolipoyl)lysine. [Lipoyl-carrier protein E2]-N6-octanoyl-L-lysine + [Fe-S] cluster scaffold protein carrying a [4Fe-4S]2+ cluster + 2 S-Adenosyl-L-methionine + 2 Reduced [2Fe-2S] ferredoxin + 8 H+ <=> Enzyme N6-(dihydrolipoyl)lysine + [Fe-S] cluster scaffold protein + 2 Hydrogen sulfide + 4 Fe2+ + 2 L-Methionine + 2 5'-Deoxyadenosine + 2 Oxidized [2Fe-2S] ferredoxin (R12423, EC 2.8.1.8). Catalysed by lipoyl synthase: lipA (TSC_c02290).
Step 3: From the substrate of step 1: Octanoyl-[acp] => [Glycine cleavage system H]-N6-octanoyl-L-lysine. Octanoyl-[acp] + Glycine cleavage system H <=> [Glycine cleavage system H]-N6-octanoyl-L-lysine + Acyl-carrier protein (R12428, EC 2.3.1.181). Catalysed by lipoyl(octanoyl) transferase: lipB.
Step 4: [Glycine cleavage system H]-N6-octanoyl-L-lysine => Dihydrolipoylprotein. [Glycine cleavage system H]-N6-octanoyl-L-lysine + [Fe-S] cluster scaffold protein carrying a [4Fe-4S]2+ cluster + 2 S-Adenosyl-L-methionine + 2 Reduced [2Fe-2S] ferredoxin + 8 H+ <=> Dihydrolipoylprotein + [Fe-S] cluster scaffold protein + 2 Hydrogen sulfide + 4 Fe2+ + 2 L-Methionine + 2 5'-Deoxyadenosine + 2 Oxidized [2Fe-2S] ferredoxin (R12424, EC 2.8.1.8). Catalysed by lipoyl synthase: lipA.

[Reaction sequence 10 (genes listed for only part of it)]
Step 1: L-Glutamate => L-Glutamyl-tRNA(Glu). tRNA(Glu) + L-Glutamate + ATP <=> L-Glutamyl-tRNA(Glu) + Diphosphate + AMP (R05578, EC 6.1.1.17). Catalysed by glutamyl-tRNA synthetase: gltX (TSC_c05640).
Step 2: L-Glutamyl-tRNA(Glu) => (S)-4-Amino-5-oxopentanoate. Reaction R04109 (hemA), as in step 1 of reaction sequence 1.
Step 3: (S)-4-Amino-5-oxopentanoate => 5-Aminolevulinate. Reaction R02272 (TSC_c12840, hemL), as in step 2 of reaction sequence 1.
Step 4: 5-Aminolevulinate => Porphobilinogen. Reaction R00036 (hemB), as in step 3 of reaction sequence 1.
Step 5: Porphobilinogen => Hydroxymethylbilane. Reaction R00084 (hemC), as in step 4 of reaction sequence 1.
Step 6: Hydroxymethylbilane => Uroporphyrinogen III. Reaction R03165 (hemD1, hemD2), as in step 5 of reaction sequence 1.
Step 7: Uroporphyrinogen III => Coproporphyrinogen III. Reaction R03197 (hemE), as in step 6 of reaction sequence 1.
Step 8: Coproporphyrinogen III => Protoporphyrinogen IX. Reaction R03220 or R06895. No gene is listed for this step.
Step 9: Protoporphyrinogen IX => Protoporphyrin. Protoporphyrinogen IX + 3 Oxygen <=> Protoporphyrin + 3 Hydrogen peroxide (R03222, EC 1.3.3.4). Catalysed by protoporphyrinogen/coproporphyrinogen III oxidase: hemG.
Step 10: Protoporphyrin => Heme. Protoporphyrin + Fe2+ <=> Heme + 2 H+ (R00310, EC 4.98.1.1). Catalysed by protoporphyrin/coproporphyrin ferrochelatase: hemH.

[Reaction sequence 11 (genes listed for only part of it)]
Step 1: GTP => 2,5-Diamino-6-(5-phospho-D-ribosylamino)pyrimidin-4(3H)-one. GTP + 4 H2O <=> Formate + 2,5-Diamino-6-(5-phospho-D-ribosylamino)pyrimidin-4(3H)-one + 2 Orthophosphate (R00425, EC 3.5.4.25). Catalysed by 3,4-dihydroxy 2-butanone 4-phosphate synthase / GTP cyclohydrolase II: ribBA (TSC_c09210).
Step 2: 2,5-Diamino-6-(5-phospho-D-ribosylamino)pyrimidin-4(3H)-one => 5-Amino-6-(5'-phosphoribosylamino)uracil. 2,5-Diamino-6-(5-phospho-D-ribosylamino)pyrimidin-4(3H)-one + H2O <=> 5-Amino-6-(5'-phosphoribosylamino)uracil + Ammonia (R03459, EC 3.5.4.26). Catalysed by diaminohydroxyphosphoribosylaminopyrimidine deaminase / 5-amino-6-(5-phosphoribosylamino)uracil reductase: ribD (TSC_c09190).
Step 3: 5-Amino-6-(5'-phosphoribosylamino)uracil => 5-Amino-6-(5'-phospho-D-ribitylamino)uracil. 5-Amino-6-(5'-phospho-D-ribitylamino)uracil + NADP+ <=> 5-Amino-6-(5'-phosphoribosylamino)uracil + NADPH + H+ (R03458, EC 1.1.1.193). Catalysed by diaminohydroxyphosphoribosylaminopyrimidine deaminase / 5-amino-6-(5-phosphoribosylamino)uracil reductase: ribD.
Step 4: 5-Amino-6-(5'-phospho-D-ribitylamino)uracil => 5-Amino-6-(1-D-ribitylamino)uracil. Reaction R07280. No gene is listed for this step.
Step 5: New starting compound: D-Ribulose 5-phosphate => L-3,4-Dihydroxybutan-2-one 4-phosphate. D-Ribulose 5-phosphate <=> L-3,4-Dihydroxybutan-2-one 4-phosphate + Formate (R07281, EC 4.1.99.12). Catalysed by 3,4-dihydroxy 2-butanone 4-phosphate synthase / GTP cyclohydrolase II: ribBA.
Step 6: 5-Amino-6-(1-D-ribitylamino)uracil + L-3,4-Dihydroxybutan-2-one 4-phosphate => 6,7-Dimethyl-8-(D-ribityl)lumazine. 5-Amino-6-(1-D-ribitylamino)uracil + L-3,4-Dihydroxybutan-2-one 4-phosphate <=> 6,7-Dimethyl-8-(D-ribityl)lumazine + 2 H2O + Orthophosphate (R04457, EC 2.5.1.78). Catalysed by 6,7-dimethyl-8-ribityllumazine synthase: ribH (TSC_c01590).
Step 7: 6,7-Dimethyl-8-(D-ribityl)lumazine => Riboflavin. 2 6,7-Dimethyl-8-(D-ribityl)lumazine <=> Riboflavin + 5-Amino-6-(1-D-ribitylamino)uracil (R00066, EC 2.5.1.9). Catalysed by riboflavin synthase: ribE (TSC_c09200).
Step 8: Riboflavin => FMN. ATP + Riboflavin <=> ADP + FMN (R00549, EC 2.7.1.26). Catalysed by riboflavin kinase / FMN adenylyltransferase: ribF (TSC_c06990).
Step 9: FMN => FAD. ATP + FMN <=> Diphosphate + FAD (R00161, EC 2.7.7.2). Catalysed by riboflavin kinase / FMN adenylyltransferase: ribF.

[Reaction sequence 12 (genes listed for only part of it)]
Step 1: Malonyl-[acyl-carrier protein] => Malonyl-[acp] methyl ester. Reaction R09543. No gene is listed for this step.
Step 2: Malonyl-[acp] methyl ester => 3-Ketoglutaryl-[acp] methyl ester. Malonyl-[acp] methyl ester + Malonyl-[acyl-carrier protein] <=> 3-Ketoglutaryl-[acp] methyl ester + CO2 + Acyl-carrier protein (R10115, EC 2.3.1.179). Catalysed by 3-oxoacyl-[acyl-carrier-protein] synthase II: fabF (TSC_c05830).
Step 3: 3-Ketoglutaryl-[acp] methyl ester => 3-Hydroxyglutaryl-[acp] methyl ester. 3-Ketoglutaryl-[acp] methyl ester + NADPH + H+ <=> 3-Hydroxyglutaryl-[acp] methyl ester + NADP+ (R10116, EC 1.1.1.100). Catalysed by 3-oxoacyl-[acyl-carrier protein] reductase: fabG1 (TSC_c05850), fabG3 (TSC_c14740), TSC_c20150.
Step 4: 3-Hydroxyglutaryl-[acp] methyl ester => Enoylglutaryl-[acp] methyl ester. 3-Hydroxyglutaryl-[acp] methyl ester <=> Enoylglutaryl-[acp] methyl ester + H2O (R10117, EC 4.2.1.59). Catalysed by 3-hydroxyacyl-[acyl-carrier-protein] dehydratase: fabZ (TSC_c04200).
Step 5: Enoylglutaryl-[acp] methyl ester => Glutaryl-[acp] methyl ester. Enoylglutaryl-[acp] methyl ester + NADPH + H+ <=> Glutaryl-[acp] methyl ester + NADP+ (R10118, EC 1.3.1.10). Catalysed by enoyl-[acyl-carrier protein] reductase I: TSC_c24440.
Step 6: Glutaryl-[acp] methyl ester => 3-Ketopimeloyl-[acp] methyl ester. Glutaryl-[acp] methyl ester + Malonyl-[acyl-carrier protein] <=> 3-Ketopimeloyl-[acp] methyl ester + CO2 + Acyl-carrier protein (R10119, EC 2.3.1.179). Catalysed by 3-oxoacyl-[acyl-carrier-protein] synthase II: fabF.
Step 7: 3-Ketopimeloyl-[acp] methyl ester => 3-Hydroxypimeloyl-[acp] methyl ester. 3-Ketopimeloyl-[acp] methyl ester + NADPH + H+ <=> 3-Hydroxypimeloyl-[acp] methyl ester + NADP+ (R10120, EC 1.1.1.100). Catalysed by 3-oxoacyl-[acyl-carrier protein] reductase: fabG1, fabG3, TSC_c20150.
Step 8: 3-Hydroxypimeloyl-[acp] methyl ester => Enoylpimeloyl-[acp] methyl ester. 3-Hydroxypimeloyl-[acp] methyl ester <=> Enoylpimeloyl-[acp] methyl ester + H2O (R10121, EC 4.2.1.59). Catalysed by 3-hydroxyacyl-[acyl-carrier-protein] dehydratase: fabZ.
Step 9: Enoylpimeloyl-[acp] methyl ester => Pimeloyl-[acyl-carrier protein] methyl ester. Enoylpimeloyl-[acp] methyl ester + NADPH + H+ <=> Pimeloyl-[acyl-carrier protein] methyl ester + NADP+ (R10122, EC 1.3.1.10). Catalysed by enoyl-[acyl-carrier protein] reductase I: TSC_c24440.
Step 10: Pimeloyl-[acyl-carrier protein] methyl ester => Pimeloyl-[acyl-carrier protein]. Reaction R09725. No gene is listed for this step.

[Reaction sequence 13]
Step 1: L-Glutamine => Carbamoyl phosphate. 2 ATP + L-Glutamine + HCO3- + H2O <=> 2 ADP + Orthophosphate + L-Glutamate + Carbamoyl phosphate (R00575, EC 6.3.5.5). Catalysed by carbamoyl-phosphate synthase large subunit: carB (TSC_c14100); carbamoyl-phosphate synthase small subunit: carA (TSC_c02790).
Step 2: Carbamoyl phosphate => N-Carbamoyl-L-aspartate. Carbamoyl phosphate + L-Aspartate <=> Orthophosphate + N-Carbamoyl-L-aspartate (R01397, EC 2.1.3.2). Catalysed by aspartate carbamoyltransferase catalytic subunit: pyrB (TSC_c18310).
Step 3: N-Carbamoyl-L-aspartate => (S)-Dihydroorotate. (S)-Dihydroorotate + H2O <=> N-Carbamoyl-L-aspartate (R01993, EC 3.5.2.3). Catalysed by dihydroorotase: pyrC (TSC_c18320).
Step 4: (S)-Dihydroorotate => Orotate. (S)-Dihydroorotate + Fumarate <=> Orotate + Succinate (R01867, EC 1.3.98.1). Catalysed by dihydroorotate dehydrogenase (fumarate): TSC_c13100. Alternatively: (S)-Dihydroorotate + Quinone <=> Orotate + Hydroquinone (R01868, EC 1.3.5.2). Catalysed by dihydroorotate dehydrogenase: pyrD (TSC_c18340).
Step 5: Orotate + 5-Phospho-alpha-D-ribose 1-diphosphate => Orotidine 5'-phosphate. Orotidine 5'-phosphate + Diphosphate <=> Orotate + 5-Phospho-alpha-D-ribose 1-diphosphate (R01870, EC 2.4.2.10). Catalysed by orotate phosphoribosyltransferase: pyrE (TSC_c03650).
Step 6: Orotidine 5'-phosphate => UMP. Orotidine 5'-phosphate <=> UMP + CO2 (R00965, EC 4.1.1.23). Catalysed by orotidine-5'-phosphate decarboxylase: pyrF (TSC_c03640).

[Reaction sequence 14 (genes listed for only part of it)]
Step 1: L-Glutamyl-tRNA(Glu) => (S)-4-Amino-5-oxopentanoate. Reaction R04109 (hemA), as in step 1 of reaction sequence 1.
Step 2: (S)-4-Amino-5-oxopentanoate => 5-Aminolevulinate. Reaction R02272 (TSC_c12840, hemL), as in step 2 of reaction sequence 1.
Step 3: 5-Aminolevulinate => Porphobilinogen. Reaction R00036 (hemB), as in step 3 of reaction sequence 1.
Step 4: Porphobilinogen => Hydroxymethylbilane. Reaction R00084 (hemC), as in step 4 of reaction sequence 1.
Step 5: Hydroxymethylbilane => Uroporphyrinogen III. Reaction R03165 (hemD1, hemD2), as in step 5 of reaction sequence 1.
Step 6: Uroporphyrinogen III => Precorrin 2. 2 S-Adenosyl-L-methionine + Uroporphyrinogen III <=> 2 S-Adenosyl-L-homocysteine + Precorrin 2 (R03194, EC 2.1.1.107). Catalysed by uroporphyrin-III C-methyltransferase: cobA (TSC_c11740).
Step 7: Precorrin 2 => Sirohydrochlorin. Precorrin 2 + NAD+ <=> Sirohydrochlorin + NADH + H+ (R03947, EC 1.3.1.76). Catalysed by precorrin-2 dehydrogenase: cysG (TSC_c11770).
Step 8: Sirohydrochlorin => Siroheme. Reaction R02864. No gene is listed for this step.

[Reaction sequence 15 (genes listed for only part of it)]
Step 1: Sulfur-carrier protein => Adenylyl-[sulfur-carrier protein]. Reaction R07459. No gene is listed for this step.
Step 2: Adenylyl-[sulfur-carrier protein] => Thiocarboxy-[sulfur-carrier protein]. [Enzyme]-S-sulfanylcysteine + Adenylyl-[sulfur-carrier protein] + Reduced acceptor <=> AMP + Thiocarboxy-[sulfur-carrier protein] + [Enzyme]-cysteine + Acceptor (R07461, EC 2.8.1.4). Catalysed by tRNA uracil 4-sulfurtransferase: thiI (TSC_c01310).
Step 3: New starting compound: Glycine => Iminoglycine. Glycine + Oxygen <=> Iminoglycine + Hydrogen peroxide (R07463, EC 1.4.3.19). Catalysed by glycine oxidase: TSC_c11830.
Step 4: 1-Deoxy-D-xylulose 5-phosphate + Iminoglycine + Thiocarboxy-[sulfur-carrier protein] => 2-[(2R,5Z)-2-Carboxy-4-methylthiazol-5(2H)-ylidene]ethyl phosphate. 1-Deoxy-D-xylulose 5-phosphate + Iminoglycine + Thiocarboxy-[sulfur-carrier protein] <=> 2-[(2R,5Z)-2-Carboxy-4-methylthiazol-5(2H)-ylidene]ethyl phosphate + Sulfur-carrier protein + 2 H2O (R10247, EC 2.8.1.10). Catalysed by thiazole synthase: thiG (TSC_c11820).
Step 5: 2-[(2R,5Z)-2-Carboxy-4-methylthiazol-5(2H)-ylidene]ethyl phosphate => 2-(2-Carboxy-4-methylthiazol-5-yl)ethyl phosphate. Reaction R09977. No gene is listed for this step.
Step 6: New starting compound: Aminoimidazole ribotide => 4-Amino-2-methyl-5-(phosphooxymethyl)pyrimidine. Aminoimidazole ribotide + S-Adenosyl-L-methionine <=> 4-Amino-2-methyl-5-(phosphooxymethyl)pyrimidine + 5'-Deoxyadenosine + L-Methionine + Formate + CO (R03472, EC 4.1.99.17). Catalysed by phosphomethylpyrimidine synthase: thiC (TSC_c11840).
Step 7: 4-Amino-2-methyl-5-(phosphooxymethyl)pyrimidine => 4-Amino-5-hydroxymethyl-2-methylpyrimidine diphosphate. ATP + 4-Amino-2-methyl-5-(phosphooxymethyl)pyrimidine <=> ADP + 4-Amino-5-hydroxymethyl-2-methylpyrimidine diphosphate (R04509, EC 2.7.4.7). Catalysed by hydroxymethylpyrimidine/phosphomethylpyrimidine kinase: thiD (TSC_c11850).
Step 8: 4-Amino-5-hydroxymethyl-2-methylpyrimidine diphosphate + 2-(2-Carboxy-4-methylthiazol-5-yl)ethyl phosphate => Thiamin monophosphate. 4-Amino-5-hydroxymethyl-2-methylpyrimidine diphosphate + 2-(2-Carboxy-4-methylthiazol-5-yl)ethyl phosphate <=> Thiamin monophosphate + Diphosphate + CO2 (R10712, EC 2.5.1.3). Catalysed by thiamine-phosphate pyrophosphorylase: thiE (TSC_c11800).
Step 9: Thiamin monophosphate => Thiamin diphosphate. ATP + Thiamin monophosphate <=> ADP + Thiamin diphosphate (R00617, EC 2.7.4.16). Catalysed by thiamine-monophosphate kinase: TSC_c06150.

[Reaction sequence 16 (genes listed for only part of it)]
Step 1: Cob(II)yrinate a,c diamide => Adenosyl cobyrinate a,c diamide. 2 ATP + 2 Cob(II)yrinate a,c diamide + [Reduced NADPH---hemoprotein reductase] <=> 2 Triphosphate + 2 Adenosyl cobyrinate a,c diamide + [Oxidized NADPH---hemoprotein reductase] (R12184, EC 2.5.1.17). Catalysed by cob(I)alamin adenosyltransferase: TSC_c24750; cob(I)alamin adenosyltransferase: cobO (TSC_c11700).
Step 2: Adenosyl cobyrinate a,c diamide => Adenosyl cobyrinate hexaamide. Adenosyl cobyrinate a,c diamide + 4 L-Glutamine + 4 ATP + 4 H2O <=> Adenosyl cobyrinate hexaamide + 4 L-Glutamate + 4 Orthophosphate + 4 ADP (R05225, EC 6.3.5.10). Catalysed by adenosylcobyric acid synthase: TSC_c10560.
Step 3: Adenosyl cobyrinate hexaamide => Adenosyl cobinamide. ATP + Adenosyl cobyrinate hexaamide + (R)-1-Aminopropan-2-ol <=> ADP + Orthophosphate + Adenosyl cobinamide (R07302, EC 6.3.1.10). Catalysed by adenosylcobinamide-phosphate synthase: cobD (TSC_c11630).
Step 4: Adenosyl cobinamide => Adenosyl cobinamide phosphate. Reaction R05221 or R06558. No gene is listed for this step.
  Alternative to steps 3-4: Adenosyl cobyrinate hexaamide => Adenosyl cobinamide phosphate. Adenosyl cobyrinate hexaamide + D-1-Aminopropan-2-ol O-phosphate + ATP <=> Adenosyl cobinamide phosphate + ADP + Orthophosphate (R06529, EC 6.3.1.10). Catalysed by adenosylcobinamide-phosphate synthase: cobD.
Step 5: Adenosyl cobinamide phosphate => Adenosine-GDP-cobinamide. Reaction R05222. No gene is listed for this step.
Step 6: New starting compound: Dimethylbenzimidazole => N1-(5-Phospho-alpha-D-ribosyl)-5,6-dimethylbenzimidazole. Nicotinate D-ribonucleotide + Dimethylbenzimidazole <=> Nicotinate + N1-(5-Phospho-alpha-D-ribosyl)-5,6-dimethylbenzimidazole + H+ (R04148, EC 2.4.2.21). Catalysed by nicotinate-nucleotide--dimethylbenzimidazole phosphoribosyltransferase: cobT (TSC_c11680).
Step 7: N1-(5-Phospho-alpha-D-ribosyl)-5,6-dimethylbenzimidazole => alpha-Ribazole. Reaction R04594. No gene is listed for this step.
Step 8: Adenosine-GDP-cobinamide + alpha-Ribazole => Cobamide coenzyme. Cobamide coenzyme + GMP <=> Adenosine-GDP-cobinamide + alpha-Ribazole (R05223, EC 2.7.8.26). Catalysed by adenosylcobinamide-GDP ribazoletransferase: cobS (TSC_c11690).

[Reaction sequence 17 (genes listed for only part of it)]
Step 1: L-Valine <=> 3-Methyl-2-oxobutanoic acid. L-Valine + 2-Oxoglutarate <=> 3-Methyl-2-oxobutanoic acid + L-Glutamate (R01214, EC 2.6.1.42). Catalysed by branched-chain amino acid aminotransferase: ilvE (TSC_c06410).
Step 2: 3-Methyl-2-oxobutanoic acid => 2-Dehydropantoate. 5,10-Methylenetetrahydrofolate + 3-Methyl-2-oxobutanoic acid + H2O <=> Tetrahydrofolate + 2-Dehydropantoate (R01226, EC 2.1.2.11). Catalysed by 3-methyl-2-oxobutanoate hydroxymethyltransferase: panB (TSC_c19130).
Step 3: 2-Dehydropantoate => (R)-Pantoate. Reaction R02472. No gene is listed for this step.
Step 4: New starting compound: L-Aspartate => beta-Alanine. L-Aspartate <=> beta-Alanine + CO2 (R00489, EC 4.1.1.11). Catalysed by aspartate 1-decarboxylase: panD (TSC_c14140).
Step 5: (R)-Pantoate + beta-Alanine => Pantothenate. ATP + (R)-Pantoate + beta-Alanine <=> AMP + Diphosphate + Pantothenate (R02473, EC 6.3.2.1). Catalysed by pantoate--beta-alanine ligase: panC (TSC_c03140).

[Further reactions]
  Cobyrinate => Cob(II)yrinate a,c diamide. Cobyrinate + 2 L-Glutamine + 2 ATP + 2 H2O <=> Cob(II)yrinate a,c diamide + 2 L-Glutamate + 2 ADP + 2 Orthophosphate (R05815, EC 6.3.5.11). Catalysed by cobyrinic acid a,c-diamide synthase: cobB (TSC_c11720).
  (1R,6R)-6-Hydroxy-2-succinylcyclohexa-2,4-diene-1-carboxylate => 2-Succinylbenzoate. 2-Succinylbenzoate + H2O <=> (1R,6R)-6-Hydroxy-2-succinylcyclohexa-2,4-diene-1-carboxylate (R04031, EC 4.2.1.113). Catalysed by o-succinylbenzoate synthase: menC (TSC_c13340).
  1,4-Dihydroxy-2-naphthoyl-CoA => 1,4-Dihydroxy-2-naphthoate. 1,4-Dihydroxy-2-naphthoyl-CoA + H2O <=> 1,4-Dihydroxy-2-naphthoate + CoA (R07262, EC 3.1.2.28). Catalysed by 1,4-dihydroxy-2-naphthoyl-CoA hydrolase: ydiI (TSC_c18630).
  Hydrogenobyrinate => Hydrogenobyrinate a,c diamide. Hydrogenobyrinate + 2 L-Glutamine + 2 ATP + 2 H2O <=> Hydrogenobyrinate a,c diamide + 2 Orthophosphate + 2 L-Glutamate + 2 ADP (R05224, EC 6.3.5.9). Catalysed by cobyrinic acid a,c-diamide synthase: cobB.
  Demethylmenaquinol => Menaquinol. Demethylmenaquinol + S-Adenosyl-L-methionine <=> Menaquinol + S-Adenosyl-L-homocysteine (R09736, EC 2.1.1.163). Catalysed by demethylmenaquinone methyltransferase / 2-methoxy-6-polyprenyl-1,4-benzoquinol methylase: ubiE (TSC_c23470).
  4-Hydroxybenzoate + all-trans-Polyprenyl diphosphate => 4-Hydroxy-3-polyprenylbenzoate. all-trans-Polyprenyl diphosphate + 4-Hydroxybenzoate <=> 4-Hydroxy-3-polyprenylbenzoate + Diphosphate (R05000, EC 2.5.1.39). Catalysed by 4-hydroxybenzoate polyprenyltransferase: TSC_c14150.
  4-Hydroxy-3-polyprenylbenzoate => 2-Polyprenylphenol. 2-Polyprenylphenol + CO2 <=> 4-Hydroxy-3-polyprenylbenzoate (R04985, EC 4.1.1.98). Catalysed by 4-hydroxy-3-polyprenylbenzoate decarboxylase: TSC_c22930; flavin prenyltransferase: TSC_c01820.
  2-Methoxy-6-all-trans-polyprenyl-1,4-benzoquinol => 5-Methoxy-2-methyl-3-(all-trans-polyprenyl)benzene-1,4-diol. S-Adenosyl-L-methionine + 2-Methoxy-6-all-trans-polyprenyl-1,4-benzoquinol <=> S-Adenosyl-L-homocysteine + 5-Methoxy-2-methyl-3-(all-trans-polyprenyl)benzene-1,4-diol (R09737, EC 2.1.1.201). Catalysed by demethylmenaquinone methyltransferase / 2-methoxy-6-polyprenyl-1,4-benzoquinol methylase: ubiE.
  D-Fructose 6-phosphate => D-Mannose 6-phosphate. D-Mannose 6-phosphate <=> D-Fructose 6-phosphate (R00772, EC 5.3.1.8). Catalysed by mannose-6-phosphate isomerase: TSC_c20210.
  7,8-Dihydroneopterin => 6-(Hydroxymethyl)-7,8-dihydropterin. 7,8-Dihydroneopterin <=> Glycolaldehyde + 6-(Hydroxymethyl)-7,8-dihydropterin (R03504, EC 4.1.2.25). Catalysed by 7,8-dihydroneopterin aldolase/epimerase/oxygenase: folB (TSC_c00120).
  6-(Hydroxymethyl)-7,8-dihydropterin => Dihydropteroate. 6-(Hydroxymethyl)-7,8-dihydropterin + 4-Aminobenzoate <=> Dihydropteroate + H2O (R03066, EC 2.5.1.15). Catalysed by dihydropteroate synthase: folP (TSC_c00130).
  6-Hydroxymethyl-7,8-dihydropterin diphosphate => Dihydropteroate. 6-Hydroxymethyl-7,8-dihydropterin diphosphate + 4-Aminobenzoate <=> Diphosphate + Dihydropteroate (R03067, EC 2.5.1.15). Catalysed by dihydropteroate synthase: folP.
  Dihydropteroate => Dihydrofolate. ATP + Dihydropteroate + L-Glutamate <=> ADP + Orthophosphate + Dihydrofolate (R02237, EC 6.3.2.12, 6.3.2.17). Catalysed by dihydrofolate synthase / folylpolyglutamate synthase: TSC_c01240, TSC_c05000.
  Thiamin monophosphate => Thiamine. Thiamin monophosphate + H2O <=> Thiamine + Orthophosphate (R02135, EC 3.1.3.1). Catalysed by alkaline phosphatase: TSC_c07970.
  Thiamine => Thiamin diphosphate. ATP + Thiamine <=> AMP + Thiamin diphosphate (R00619, EC 2.7.6.2). Catalysed by thiamine pyrophosphokinase: TSC_c21150.
  (2R)-O-Phospho-3-sulfolactate => (2R)-3-Sulfolactate. (2R)-O-Phospho-3-sulfolactate + H2O <=> (2R)-3-Sulfolactate + Orthophosphate (R05789, EC 3.1.3.71). Catalysed by 2-phosphosulfolactate phosphatase: comB (TSC_c05480).
  3-Aminopropanal => beta-Alanine. 3-Aminopropanal + NAD+ + H2O <=> beta-Alanine + NADH + H+ (R00904, EC 1.2.1.3). Catalysed by aldehyde dehydrogenase (NAD+): TSC_c16730.
  Fe-coproporphyrin III => Heme. Fe-coproporphyrin III + 2 S-Adenosyl-L-methionine <=> Heme + 2 CO2 + 2 5'-Deoxyadenosine + 2 L-Methionine (R12002, EC 1.3.98.6). Catalysed by AdoMet-dependent heme synthase: TSC_c00220, pqqE (TSC_c17570).
  D-Ribose 5-phosphate + D-Glyceraldehyde 3-phosphate + L-Glutamine => Pyridoxal phosphate. D-Ribose 5-phosphate + D-Glyceraldehyde 3-phosphate + L-Glutamine <=> Pyridoxal phosphate + L-Glutamate + 3 H2O + Orthophosphate (R10089, EC 4.3.3.6). Catalysed by pyridoxal 5'-phosphate synthase pdxS subunit: TSC_c15550; pyridoxal 5'-phosphate synthase pdxT subunit: TSC_c15520.
  (R)-2-Hydroxybutane-1,2,4-tricarboxylate <=> Homoisocitrate (R09720, EC 4.2.1.114). Catalysed by methanogen homoaconitase large subunit: hacA (TSC_c01880); methanogen homoaconitase small subunit: hacB (TSC_c01890).
  (R)-(Homo)2-citrate <=> (-)-threo-Iso(homo)2-citrate (R10391, EC 4.2.1.114). Catalysed by methanogen homoaconitase large subunit: hacA; methanogen homoaconitase small subunit: hacB.
  (R)-(Homo)3-citrate <=> (-)-threo-Iso(homo)3-citrate (R10394, EC 4.2.1.114). Catalysed by methanogen homoaconitase large subunit: hacA; methanogen homoaconitase small subunit: hacB.
  7,8-Dihydroneopterin 3'-triphosphate => 7,8-Dihydroneopterin. 7,8-Dihydroneopterin 3'-triphosphate + 3 H2O <=> 7,8-Dihydroneopterin + 3 Orthophosphate (R04620, EC 3.1.3.1). Catalysed by alkaline phosphatase: TSC_c07970.
  Heme => Heme O. Heme + H2O + trans,trans-Farnesyl diphosphate <=> Heme O + Diphosphate (R07411, EC 2.5.1.141). Catalysed by heme o synthase: TSC_c00910.
  GTP => 7,8-Dihydroneopterin 3'-triphosphate. GTP + H2O <=> 7,8-Dihydroneopterin 3'-triphosphate + Formate (R00424, EC 3.5.4.16). Catalysed by GTP cyclohydrolase IA: folE (TSC_c24010).
  4-Methyl-5-(2-phosphooxyethyl)thiazole + 4-Amino-5-hydroxymethyl-2-methylpyrimidine diphosphate => Thiamin monophosphate. 4-Amino-5-hydroxymethyl-2-methylpyrimidine diphosphate + 4-Methyl-5-(2-phosphooxyethyl)thiazole <=> Diphosphate + Thiamin monophosphate (R03223, EC 2.5.1.3). Catalysed by thiamine-phosphate pyrophosphorylase: thiE.
  Tetrahydrofolate <=> THF-L-glutamate. ATP + Tetrahydrofolate + L-Glutamate <=> ADP + Orthophosphate + THF-L-glutamate (R00942, EC 6.3.2.17). Catalysed by dihydrofolate synthase / folylpolyglutamate synthase: TSC_c01240, TSC_c05000.
  4-Amino-5-hydroxymethyl-2-methylpyrimidine => 4-Amino-2-methyl-5-(phosphooxymethyl)pyrimidine. ATP + 4-Amino-5-hydroxymethyl-2-methylpyrimidine <=> ADP + 4-Amino-2-methyl-5-(phosphooxymethyl)pyrimidine (R03471, EC 2.7.1.49). Catalysed by hydroxymethylpyrimidine/phosphomethylpyrimidine kinase: thiD.
  Enzyme N6-(dihydrolipoyl)lysine <=> Enzyme N6-(lipoyl)lysine. Enzyme N6-(dihydrolipoyl)lysine + NAD+ <=> Enzyme N6-(lipoyl)lysine + NADH + H+ (R07618, EC 1.8.1.4). Catalysed by dihydrolipoyl dehydrogenase: lpdA1 (TSC_c02350), lpdA2 (TSC_c02700).
  L-Methionine => S-Adenosyl-L-methionine. Orthophosphate + Diphosphate + S-Adenosyl-L-methionine <=> ATP + L-Methionine + H2O (R00177, EC 2.5.1.6). Catalysed by S-adenosylmethionine synthetase: metK (TSC_c23310).
  Nicotinate => Nicotinate D-ribonucleotide. Nicotinate D-ribonucleotide + Diphosphate + ADP + Orthophosphate <=> Nicotinate + 5-Phospho-alpha-D-ribose 1-diphosphate + ATP + H2O + H+ (R01724, EC 6.3.4.21). Catalysed by nicotinate phosphoribosyltransferase: pncB (TSC_c14030).
  Cob(I)alamin => Cobamide coenzyme. ATP + Cob(I)alamin <=> Triphosphate + Cobamide coenzyme (R01492, EC 2.5.1.17). Catalysed by cob(I)alamin adenosyltransferase: TSC_c24750; cob(I)alamin adenosyltransferase: cobO.
  L-Cysteine => [Enzyme]-S-sulfanylcysteine. [Enzyme]-cysteine + L-Cysteine <=> [Enzyme]-S-sulfanylcysteine + L-Alanine (R07460, EC 2.8.1.7). Catalysed by cysteine desulfurase: TSC_c19080.
  THF-polyglutamate <=> THF-polyglutamate. ATP + THF-polyglutamate(n) + L-Glutamate <=> ADP + Orthophosphate + THF-polyglutamate(n+1) (R04241, EC 6.3.2.17). Catalysed by dihydrofolate synthase / folylpolyglutamate synthase: TSC_c01240, TSC_c05000.

[Other genes on the map]
  folK (TSC_c03560): 2-amino-4-hydroxy-6-hydroxymethyldihydropteridine pyrophosphokinase [K00950; EC 2.7.6.3]

The pathway described above: Biosynthesis of cofactors - Thermus scotoductus
KEGG pathway tsc01240
Class: Pathway map

[Modules complete in this genome]
  Adenine ribonucleotide biosynthesis, IMP => ADP,ATP (M00049)
  Pyrimidine ribonucleotide biosynthesis, UMP => UDP/UTP,CDP/CTP (M00052)
  C1-unit interconversion, prokaryotes (M00140)
  NAD biosynthesis, aspartate => quinolinate => NAD (M00115)
  Coenzyme A biosynthesis, pantothenate => CoA (M00120)
  Lipoic acid biosynthesis, plants and bacteria, octanoyl-ACP => dihydrolipoyl-E2/H (M00881)
  Molybdenum cofactor biosynthesis, GTP => molybdenum cofactor (M00880)
  Heme biosynthesis, bacteria, glutamyl-tRNA => coproporphyrin III => heme (M00926)
  Pyridoxal phosphate biosynthesis, R5P + glyceraldehyde-3P + glutamine => pyridoxal-P (M00916)
  Menaquinone biosynthesis, futalosine pathway (M00930)
